lysine synthesis in an organism or community that the file does not name
Subsystem of Model Exported from COBRA Toolbox (emilpaulitz/PCM), a genome-scale metabolic model of an organism or community that the file does not name. It holds 3 reactions and 8 genes.

1. Tetrahydrodipicolinate synthase, EC 4.3.3.7
   Pyruvate + Aspartate 4-semialdehyde => H2O, water + H+, proton + (2S,4S)-4-Hydroxy-2,3,4,5-tetrahydrodipicolinate  (chloroplast)
   Genes: lcl_NC_052239.1_prot_XP_038708250.1_1554 or lcl_NC_052239.1_prot_XP_038708251.1_1555 or lcl_NC_052249.1_prot_XP_038684411.1_576

2. DAP aminotransferase, EC 2.6.1.83
   H2O, water + Glutamate + H+, proton + 2,3,4,5-Tetrahydrodipicolinate => alpha-Ketoglutarate, 2-Oxoglutarate + Diaminopimelate  (chloroplast)
   Genes: LOC119983279

3. DAP decarboxylase, EC 4.1.1.20
   H+, proton + meso-Diaminopimelate => CO2, carbon dioxide + Lysine  (chloroplast)
   Genes: LOC120001964 or LOC120006312 or lcl_NC_052233.1_prot_XP_038712253.1_167 or lcl_NC_052238.1_prot_XP_038706422.1_2219

Genes: lcl_NC_052239.1_prot_XP_038708250.1_1554, lcl_NC_052239.1_prot_XP_038708251.1_1555, lcl_NC_052249.1_prot_XP_038684411.1_576, LOC119983279, LOC120001964, LOC120006312, lcl_NC_052233.1_prot_XP_038712253.1_167, lcl_NC_052238.1_prot_XP_038706422.1_2219